L-tyrosine biosynthesis I in an organism or community that the file does not name
Subsystem of MAG1 (Sahak212/metabolic_models), a genome-scale metabolic model of an organism or community that the file does not name. It holds 4 reactions and 5 genes.

- 2-Oxoglutarate + L-Tryptophan <-> L-Glutamate + Indolepyruvate in the cytosol. L-Tryptophan:2-oxoglutarate aminotransferase (EC 2.6.1.1, 2.6.1.57, 2.6.1.27), encoded by gnl_Prokka_MAG1_2_858536_857388 or gnl_Prokka_MAG1_2_1263379_1262255 or gnl_Prokka_MAG1_2_1451300_1450218 or gnl_Prokka_MAG1_2_898472_899629.
- 2-Oxoglutarate + 5-Hydroxy-L-tryptophan <-> L-Glutamate + 5-Hydroxyindolepyruvate in the cytosol. 5-Hydroxy-L-tryptophan:2-oxoglutarate aminotransferase (EC 2.6.1.1, 2.6.1.57, 2.6.1.27), encoded by gnl_Prokka_MAG1_2_858536_857388 or gnl_Prokka_MAG1_2_1263379_1262255 or gnl_Prokka_MAG1_2_1451300_1450218 or gnl_Prokka_MAG1_2_898472_899629.
- Chorismate -> Prephenate in the cytosol. Chorismate pyruvatemutase (EC 5.4.99.5), no gene assigned.
- NAD + Prephenate -> CO2 + NADH + p-hydroxyphenylpyruvate in the cytosol. Prephenate:NAD+ oxidoreductase(decarboxylating) (EC 1.3.1.12), encoded by gnl_Prokka_MAG1_2_296696_295917.